Sulfur cycle - Xanthomonas citri subsp. citri UI6
KEGG pathway xcj01320
Organism: Xanthomonas citri subsp. citri UI6 (Prokaryotes > Bacteria > other Gammaproteobacteria > Xanthomonas)
Genes are placed on KEGG's reference pathway by orthology. The organism may not use every step.
Class: Pathway map

[Assimilatory sulfate reduction, sulfate => H2S (module M00176, complete in this genome)]
(1) Sulfate => Adenylyl sulfate. ATP + Sulfate <=> Diphosphate + Adenylyl sulfate (R00529, EC 2.7.7.4). Catalysed by bifunctional enzyme CysN/CysC: J158_03492; sulfate adenylyltransferase subunit 2: J158_03493.
(2) Adenylyl sulfate => 3'-Phosphoadenylyl sulfate. ATP + Adenylyl sulfate <=> ADP + 3'-Phosphoadenylyl sulfate (R00509, EC 2.7.1.25). Catalysed by bifunctional enzyme CysN/CysC: J158_03492.
(3) 3'-Phosphoadenylyl sulfate => Sulfite. Thioredoxin + 3'-Phosphoadenylyl sulfate <=> Thioredoxin disulfide + Sulfite + Adenosine 3',5'-bisphosphate (R02021, EC 1.8.4.8). Catalysed by phosphoadenosine phosphosulfate reductase: J158_03496.
(4) Sulfite => Hydrogen sulfide. Hydrogen sulfide + 3 NADP+ + 3 H2O <=> Sulfite + 3 NADPH + 3 H+ (R00858, EC 1.8.1.2). Catalysed by sulfite reductase (NADPH) flavoprotein alpha-component: J158_03112, J158_03494, J158_04167; sulfite reductase (NADPH) hemoprotein beta-component: J158_03495.

[Further reactions]
  Hydrogen sulfide => L-Cysteine. O-Acetyl-L-serine + Hydrogen sulfide <=> L-Cysteine + Acetate (R00897, EC 2.5.1.47). Catalysed by cysteine synthase: J158_03504.

[Modules complete in this genome]
  Assimilatory sulfate reduction, sulfate => H2S (M00176)
